Pathway: Nitrogen cycle - Winslowiella toletana
KEGG pathway eto01310
Organism: Winslowiella toletana (Prokaryotes > Bacteria > Enterobacteria > Winslowiella)
The steps and any description are KEGG's general ones. This genome's genes are matched to them by orthology.
Class: Pathway map

[Dissimilatory nitrate reduction, nitrate => ammonia (module M00530, complete in this genome)]
1) Nitrate => Nitrite. Nitrite + Acceptor + H2O <=> Nitrate + Reduced acceptor (R00798, EC 1.7.99.-). Catalysed by nitrate reductase / nitrite oxidoreductase, alpha subunit: RIN69_00845; nitrate reductase / nitrite oxidoreductase, beta subunit: narH (RIN69_00840); assimilatory nitrate reductase catalytic subunit: RIN69_10310; nitrate reductase gamma subunit: narI (RIN69_00830). Alternatively: Nitrate + Hydroquinone <=> Nitrite + Quinone + H2O (R09497, EC 1.7.5.1). Catalysed by nitrate reductase / nitrite oxidoreductase, alpha subunit: RIN69_00845; nitrate reductase / nitrite oxidoreductase, beta subunit: narH; nitrate reductase gamma subunit: narI.
2) Nitrite => Ammonia. Ammonia + 3 NAD+ + 2 H2O <=> Nitrite + 3 NADH + 3 H+ (R00787, EC 1.7.1.15, 1.7.1.4). Catalysed by nitrite reductase [NAD(P)H]: nirB (RIN69_10305); nitrite reductase (NADH) large subunit: nirB (RIN69_01690); nitrite reductase (NADH) small subunit: nirD (RIN69_01685).

[Modules complete in this genome]
  Assimilatory nitrate reduction, nitrate => ammonia (M00531)
  Dissimilatory nitrate reduction, nitrate => ammonia (M00530)
